PHAs Metabolism in Clostridium aerotolerans DSM 5434
Subsystem of EMBL GEMs Clostridium aerotolerans DSM 5434, a genome-scale metabolic model of Clostridium aerotolerans DSM 5434. It holds 6 reactions and 1 gene.
The model file names no subsystems; reactions are grouped by the subsystem or pathway that their identifiers have in BiGG, VMH, KEGG or MetaCyc, so a group may be only a fragment of its pathway.

- (R)-3-Hydroxydecanoyl-[acyl-carrier protein] + CoA <=> Acyl carrier protein + (R)-Hydroxydecanoyl-CoA in the cytosol. 3 Hydroxyacyl ACPCoA Transacylase, no gene assigned.
- (R)-3-Hydroxytetradecanoyl-[acyl-carrier protein] + CoA <=> Acyl carrier protein + (R)-3-hydroxytetradecanoyl-coa in the cytosol. 3 Hydroxyacyl ACPCoA Transacylase, no gene assigned.
- (R)-3-Hydroxyhexanoyl-[acyl-carrier protein] + CoA <=> Acyl carrier protein + (R)-Hydroxyhexanoyl-CoA in the cytosol. 3 Hydroxyacyl ACPCoA Transacylase, no gene assigned.
- 3-Oxohexanoyl-CoA + H+ + NADPH <=> NADP+ + (R)-Hydroxyhexanoyl-CoA in the cytosol. 3R  3 Hydroxyacyl CoANADP oxidoreductase (EC 1.1.1.36), encoded by WP_026891498.1.
- 3-Oxotetradecanoyl-CoA + H+ + NADPH <=> NADP+ + (R)-3-hydroxytetradecanoyl-coa in the cytosol. 3R  3 Hydroxyacyl CoANADP oxidoreductase (EC 1.1.1.36), encoded by WP_026891498.1.
- 3-Oxodecanoyl-CoA + H+ + NADPH <=> NADP+ + (R)-Hydroxydecanoyl-CoA in the cytosol. 3R  3 Hydroxyacyl CoANADP oxidoreductase (EC 1.1.1.36), encoded by WP_026891498.1.